FOLATE-SYN-GS1 in an organism or community that the file does not name
Subsystem of ecoli (jotech/gapseq), a genome-scale metabolic model of an organism or community that the file does not name. It holds 21 reactions and 19 genes.

reaction | equation | compartment | EC | gene rule | PMID
GTP 7,8-8,9-dihydrolase | H2O + GTP → 2 H+ + Formate + 7,8-Dihydroneopterin 3'-triphosphate | cytosol | 3.5.4.16 | NP_416658.1 | -
formamidopyrimidine nucleoside triphosphate amidohydrolase | H2O + Formamidopyrimidine nucleoside triphosphate ⇌ H+ + Formate + 2,5-Diaminopyrimidine nucleoside triphosphate | cytosol | 3.5.4.16 | NP_416658.1 | -
2,5-Diaminopyrimidine nucleoside triphosphate mutase | 2,5-Diaminopyrimidine nucleoside triphosphate ⇌ 2,5-Diamino-6-(5'-triphosphoryl-3',4'-trihydroxy-2'-oxopentyl)- amino-4-oxopyrimidine | cytosol | 3.5.4.16 | NP_416658.1 | -
2-Amino-4-hydroxy-6-(erythro-1,2,3-trihydroxypropyl) dihydropteridine triphosphate hydrolase | 2,5-Diamino-6-(5'-triphosphoryl-3',4'-trihydroxy-2'-oxopentyl)- amino-4-oxopyrimidine → H2O + 7,8-Dihydroneopterin 3'-triphosphate | cytosol | 3.5.4.16 | NP_416658.1 | -
2-Amino-4-hydroxy-6-(erythro-1,2,3-trihydroxypropyl) dihydropteridine triphosphate phosphohydrolase (alkaline optimum) | 3 H2O + 7,8-Dihydroneopterin 3'-triphosphate → 3 Phosphate + 2 H+ + Dihydroneopterin | cytosol | 3.1.3.1 | NP_414917.2 or NP_415500.1 or NP_415522.1 or NP_416280.1 or NP_417224.1 or NP_417630.1 or NP_417711.1 or NP_418165.1 or NP_418479.1 | -
2-amino-4-hydroxy-6-(D-erythro-1,2,3-trihydroxypropyl)-7,8-dihydropteridine glycolaldehyde-lyase | Dihydroneopterin → Glycolaldehyde + 6-hydroxymethyl dihydropterin | cytosol | 4.1.2.25 | NP_417530.2 | -
2-amino-4-hydroxy-6-hydroxymethyl-7,8-dihydropteridine:4-aminobenzoate 2-amino-4-hydroxydihydropteridine-6-methenyltransferase | ABEE + 6-hydroxymethyl dihydropterin → H2O + Dihydropteroate | cytosol | 2.5.1.15 | NP_417644.4 | -
7,8-dihydropteroate:L-glutamate ligase (ADP-forming) | ATP + L-Glutamate + Dihydropteroate → Phosphate + H+ + ADP + Dihydrofolate | cytosol | 6.3.2.12 | NP_416818.1 | -
5,6,7,8-Tetrahydrofolate:NAD+ oxidoreductase | NAD + Tetrahydrofolate ⇌ H+ + NADH + Dihydrofolate | cytosol | 1.5.1.3 | NP_414590.1 or NP_415205.1 or NP_415619.1 or NP_415801.1 or NP_416123.1 or NP_416138.1 | -
5,6,7,8-Tetrahydrofolate:NADP+ oxidoreductase | NADP + Tetrahydrofolate ⇌ H+ + NADPH + Dihydrofolate | cytosol | 1.5.1.3 | NP_414590.1 or NP_415205.1 or NP_415619.1 or NP_415801.1 or NP_416123.1 or NP_416138.1 | -
Dihydrofolate:NAD+ oxidoreductase | NAD + Dihydrofolate ⇌ H+ + NADH + Folate | cytosol | 1.5.1.3 | NP_414590.1 or NP_415205.1 or NP_415619.1 or NP_415801.1 or NP_416123.1 or NP_416138.1 | -
Dihydrofolate:NADP+ oxidoreductase | H+ + NADPH + Folate → NADP + Dihydrofolate | cytosol | 1.5.1.3 | NP_414590.1 or NP_415205.1 or NP_415619.1 or NP_415801.1 or NP_416123.1 or NP_416138.1 | -
5,6,7,8-tetrahydrofolate:NADP+ oxidoreductase | 2 H+ + 2 NADPH + Folate → 2 NADP + Tetrahydrofolate | cytosol | 1.5.1.3 | NP_414590.1 or NP_415205.1 or NP_415619.1 or NP_415801.1 or NP_416123.1 or NP_416138.1 | -
5,6,7,8-Tetrahydrofolate:NAD+ oxidoreductase | 2 H+ + 2 NADH + Folate → 2 NAD + Tetrahydrofolate | cytosol | 1.5.1.3 | NP_414590.1 or NP_415205.1 or NP_415619.1 or NP_415801.1 or NP_416123.1 or NP_416138.1 | -
GTP 8,9-hydrolase | H2O + GTP → H+ + Formamidopyrimidine nucleoside triphosphate | cytosol | 3.5.4.16 | NP_416658.1 | -
Glycerone phosphate phosphohydrolase (alkaline optimum) | H2O + Glycerone-phosphate → Phosphate + Glycerone | cytosol | 3.1.3.1 | NP_414917.2 or NP_415500.1 or NP_415522.1 or NP_416280.1 or NP_417224.1 or NP_417630.1 or NP_417711.1 or NP_418165.1 or NP_418479.1 | -
10-Formyltetrahydrofolate:L-glutamate ligase (ADP-forming) | ATP + L-Glutamate + 10-Formyltetrahydrofolate → Phosphate + H+ + ADP + 10-Formyl-THF-L-glutamate | cytosol | 6.3.2.12 | NP_416818.1 | -
thiamin monophosphate phosphohydrolase | H2O + Thiamine phosphate → Phosphate + Thiamin | cytosol | 3.1.3.1 | NP_414917.2 or NP_415500.1 or NP_415522.1 or NP_416280.1 or NP_417224.1 or NP_417630.1 or NP_417711.1 or NP_418165.1 or NP_418479.1 | -
4-Nitrophenyl phosphate phosphohydrolase | H2O + 4-Nitrophenyl phosphate → Phosphate + PNP | cytosol | 3.1.3.1 | NP_414917.2 or NP_415500.1 or NP_415522.1 or NP_416280.1 or NP_417224.1 or NP_417630.1 or NP_417711.1 or NP_418165.1 or NP_418479.1 | -
2-amino-4-hydroxy-6-hydroxymethyl-7,8-dihydropteridine-diphosphate:4-aminobenzoate 2-amino-4-hydroxydihydropteridine-6-methenyltransferase | ABEE + 2-Amino-4-hydroxy-6-hydroxymethyl-7-8-dihydropteridinediphosphate → PPi + H+ + Dihydropteroate | cytosol | 2.5.1.15 | NP_417644.4 | -
alkaline phosphatase | H2O + ethylphosphate → Phosphate + Ethanol | cytosol | 3.1.3.1 | NP_414917.2 or NP_415500.1 or NP_415522.1 or NP_416280.1 or NP_417224.1 or NP_417630.1 or NP_417711.1 or NP_418165.1 or NP_418479.1 | -

Genes: NP_416658.1, NP_414590.1, NP_415205.1, NP_415619.1, NP_415801.1, NP_416123.1, NP_416138.1, NP_414917.2, NP_415500.1, NP_415522.1, NP_416280.1, NP_417224.1, NP_417630.1, NP_417711.1, NP_418165.1, NP_418479.1, NP_416818.1, NP_417644.4, NP_417530.2